Steroid metabolism in Homo sapiens
Subsystem of blankName (saracardoso/Metabolic_Models), a genome-scale metabolic model of Homo sapiens. It holds 73 reactions and 92 genes.

reaction | equation | compartment | EC | gene rule | PMID
MAR01644 | 3alpha,7alpha,12alpha-trihydroxy-5beta-cholest-24-enoyl-CoA + H2O -> (24R,25R)3alpha,7alpha,12alpha,24-tetrahydroxy-5beta-cholestanoyl-CoA | mitochondria | 4.2.1.107 | ACAA1 and EHHADH and HSD17B4 | 10709654
MAR01651 | (24R,25R)3alpha,7alpha,12alpha,24-tetrahydroxy-5beta-cholestanoyl-CoA + NAD+ <-> 3alpha,7alpha,12alpha-trihydroxy-5beta-24-oxocholestanoyl-CoA + H+ + NADH | mitochondria | 1.1.1.35, 1.1.1.211 | HSD17B10 and HADHA and HADH | 10709654
MAR01920 | cholesterol-sulfate + H2O -> cholesterol + H+ + sulfate | cytosol | 3.1.6.2 | STS | 1606923, 10049998 Closed in the default model.
MAR01924 | cholesterol + STAR -> cholesterol-STAR | cytosol | - | STARD7 or STARD8 or STARD13 or STAR or STARD9 or STARD4 or STARD5 or STARD6 or STARD10 | 15897605 Closed in the default model.
MAR01926 | cholesterol-STAR -> cholesterol + STAR | mitochondria | - | - | 16973755 Closed in the default model.
MAR01927 | cholesterol + H+ + NADPH + O2 -> 22beta-hydroxycholesterol + H2O + NADP+ | mitochondria | 1.14.13.- | COQ6 or CYP2E1 or CYP4V2 | 9578606, 3024157 Closed in the default model.
MAR01928 | 22beta-hydroxycholesterol + H+ + NADPH + O2 -> 20alpha,22beta dihydroxycholesterol + H2O + NADP+ | mitochondria | 1.14.15.16 | CYP11A1 | 3024157, 9578606 Closed in the default model.
MAR01929 | 20alpha,22beta dihydroxycholesterol + H+ + NADPH + O2 -> 2 H2O + isocaproic-aldehyde + NADP+ + pregnenolone | mitochondria | 1.14.15.16 | CYP11A1 | 9578606, 3024157 Closed in the default model.
MAR07935 | cholesterol + H+ + NADPH + 2 O2 -> 2 H2O + isocaproic-aldehyde + NADP+ + pregnenolone | mitochondria | 1.14.15.6 | CYP11A1 | -
Formation of 21-hydroxypregnenolone | H+ + NADPH + O2 + pregnenolone -> 21-hydroxypregnenolone + H2O + NADP+ | cytosol | 1.14.99.10 | CYP21A2 | - Closed in the default model.
Formation of 11-deoxycorticosterone | 21-hydroxypregnenolone + NAD+ -> 11-deoxycorticosterone + H+ + NADH | cytosol | 1.1.1.145, 5.3.3.1 | HSD3B1 or HSD3B2 | - Closed in the default model.
MAR01948 | 17alpha-hydroxypregnenolone + H+ + NADPH + O2 -> 17alpha,21-dihydroxypregnenolone + H2O + NADP+ | cytosol | 1.14.99.10 | CYP21A2 | - Closed in the default model.
MAR01949 | 17alpha,21-dihydroxypregnenolone + NAD+ -> 11-deoxycortisol + H+ + NADH | cytosol | 1.1.1.145, 5.3.3.1 | HSD3B1 or HSD3B2 | - Closed in the default model.
MAR01990 | cortisol + H2O + NADP+ -> 21-deoxycortisol + H+ + NADPH + O2 | cytosol | 1.14.99.10 | CYP21A2 | - Closed in the default model.
MAR01991 | 21-deoxycortisol + H2O + NADP+ -> 11beta-hydroxyprogesterone + H+ + NADPH + O2 | cytosol | 1.14.99.9 | CYP17A1 | - Closed in the default model.
MAR01992 | 11beta-hydroxyprogesterone + H+ + NADPH + O2 -> corticosterone + H2O + NADP+ | cytosol | 1.14.99.10 | CYP21A2 | -
MAR02003 | 3alpha-hydroxy-5alpha-pregnan-20-one + NADP+ <-> 5alpha-pregnane-3,20-dione + H+ + NADPH | cytosol | 1.1.1.213 | AKR1C2 or AKR1C1 or AKR1C3 or AKR1C4 | -
MAR02002 | 5alpha-pregnane-3,20-dione + NADP+ <-> H+ + NADPH + progesterone | cytosol | 1.3.1.30 | SRD5A3 or SRD5A1 or SRD5A2 | -
MAR01993 | H+ + NADPH + O2 + progesterone -> 11beta-hydroxyprogesterone + H2O + NADP+ | cytosol | 1.14.15.4 | CYP11B1 or CYP11B2 | -
MAR02007 | H+ + NADPH + O2 + progesterone -> 11-deoxycorticosterone + H2O + NADP+ | cytosol | 1.14.99.10 | CYP21A2 | 3487786, 3038528
MAR07976 | H+ + NADPH + progesterone -> 20alpha-hydroxy-4-pregnen-3-one + NADP+ | cytosol | - | AKR1C1 | -
MAR10066 | 20alpha-hydroxy-4-pregnen-3-one + NAD+ -> H+ + NADH + progesterone | cytosol | - | AKR1C1 | 11013348, 6935192, 10557352, 8172618 Closed in the default model.
MAR02004 | 5alpha-pregnane-3,20-dione + H+ + NADH <-> allopregnanolone + NAD+ | cytosol | 1.1.1.50 | AKR1C4 | 12416991
MAR02005 | allopregnanolone + H+ + NADH + O2 -> 21-hydroxyallopregnanolone + H2O + NAD+ | cytosol | 1.14.99.10 | CYP21A2 | 12376740
MAR02009 | 11-deoxycorticosterone + H+ + NADPH + O2 -> corticosterone + H2O + NADP+ | mitochondria | 1.14.15.4 | CYP11B1 or CYP11B2 | 2592361, 1741400 Closed in the default model.
MAR02010 | corticosterone + H+ + NADPH + O2 -> 18-hydroxycorticosterone + H2O + NADP+ | mitochondria | 1.14.15.5 | CYP11B2 | 2592361, 2256920 Closed in the default model.
MAR02011 | 18-hydroxycorticosterone + H+ + NADPH + O2 -> aldosterone + 2 H2O + NADP+ | mitochondria | 1.14.15.5 | CYP11B2 | 2592361, 2256920 Closed in the default model.
MAR04766 | bilirubin + 2 UDP-glucuronate -> bilirubin-bisglucuronoside + 2 UDP | endoplasmic reticulum | 2.4.1.17 | UGT2B10 or UGT2A3 or UGT2B28 or UGT3A1 or UGT2B4 or UGT1A6 or UGT3A2 or UGT2B7 or UGT2A1 or UGT2B15 or UGT2B17 or UGT2B11 or UGT1A5 or UGT1A9 or UGT1A1 or UGT1A8 or UGT1A10 or UGT1A3 or UGT1A7 or UGT1A4 | 10575553, 12920162, 16399341 Closed in the default model.
MAR06795 | 2 3,5-diiodo-L-tyrosine + H2O2 -> dehydroalanine + 2 H2O + thyroxine | cytosol | 1.11.1.8 | TPO | - Closed in the default model.
MAR06796 | 3,5-diiodo-L-tyrosine + 3-iodo-L-tyrosine + H2O2 -> dehydroalanine + 2 H2O + triiodothyronine | cytosol | 1.11.1.8 | TPO | -
MAR07930 | NAD+ + pregnenolone -> H+ + NADH + progesterone | cytosol | 5.3.3.1 | HSD3B1 or HSD3B2 | - Closed in the default model.
MAR07934 | 11-deoxycorticosterone + H+ + NADPH + 2 O2 -> aldosterone + 2 H2O + NADP+ | mitochondria | 1.14.15.5 | CYP11B2 | -
MAR07936 | 17alpha-hydroxypregnenolone + H+ + NADPH + 0.5 O2 -> acetaldehyde + dehydroepiandrosterone + H2O + NADP+ | endoplasmic reticulum | 1.14.99.9 | CYP17A1 | -
MAR07954 | dehydroepiandrosterone + NAD+ -> 4-androstene-3,17-dione + H+ + NADH | endoplasmic reticulum | 5.3.3.1 | HSD3B1 or HSD3B2 | - Closed in the default model.
MAR07940 | 4-androstene-3,17-dione + NADPH + 2 O2 -> estrone + formate + 2 H2O + NADP+ | endoplasmic reticulum | - | CYP3A43 or CYP2D6 or CYP3A5 or CYP2C18 or CYP2E1 or CYP2J2 or CYP19A1 or CYP1B1 or CYP2C9 or CYP2C8 or CYP1A1 or CYP1A2 or CYP4B1 or CYP2U1 or CYP3A4 or CYP3A7 or CYP2S1 or CYP4F11 or CYP4Z1 or CYP4F12 or CYP4X1 or CYP4F8 or CYP2B6 or CYP2F1 or CYP2A13 or CYP2A7 or CYP2A6 or CYP3A7-CYP3A51P | - Closed in the default model.
MAR07962 | estrone + UDP-glucuronate -> estrone-glucuronide + UDP | endoplasmic reticulum | 2.4.1.17 | UGT1A1 or UGT1A8 or UGT1A10 | - Closed in the default model.
MAR07968 | estrone + H+ + NADH -> estradiol-17beta + NAD+ | endoplasmic reticulum | 1.1.1.62, 1.1.1.64 | HSD17B6 or HSD17B2 or HSD17B1 or HSD17B7 or HSD17B12 or HSD17B11 or HSD17B8 | - Closed in the default model.
MAR07648 | estradiol-17beta + UDP-glucuronate -> estradiol-17beta 3-glucuronide + UDP | endoplasmic reticulum | 2.4.1.17 | UGT2B10 or UGT2A3 or UGT2B28 or UGT3A1 or UGT2B4 or UGT1A6 or UGT3A2 or UGT2B7 or UGT2A1 or UGT2B15 or UGT2B17 or UGT2B11 or UGT1A5 or UGT1A9 or UGT1A1 or UGT1A8 or UGT1A10 or UGT1A3 or UGT1A7 or UGT1A4 | -
ESTRr | estradiol-17beta + H+ + NADPH + O2 -> estriol + H2O + NADP+ | endoplasmic reticulum | - | - | -
MAR07984 | estriol + UDP-glucuronate -> 16-glucuronide-estriol + UDP | endoplasmic reticulum | 2.4.1.17 | UGT2B28 or UGT2B4 or UGT1A1 or UGT1A8 or UGT1A10 | - Closed in the default model.
MAR02041 | estrone [endoplasmic reticulum] + H+ [cytosol] + NADPH [endoplasmic reticulum] -> estradiol-17beta [endoplasmic reticulum] + NADP+ [endoplasmic reticulum] | several | 1.1.1.62, 1.1.1.64 | HSD17B6 or HSD17B2 or HSD17B1 or HSD17B7 or HSD17B12 or HSD17B11 or HSD17B8 | 19027824 Closed in the default model.
Testicular 17-Beta-Hydroxysteroid Dehydrogenase | estrone + H+ + NADPH -> estradiol-17beta + NADP+ | endoplasmic reticulum | 1.1.1.62 | HSD17B7 | 12732193 Closed in the default model.
MAR07955 | 4-androstene-3,17-dione + H+ + NADH -> NAD+ + testosterone | endoplasmic reticulum | 1.1.1.239 | HSD17B6 or HSD17B2 or HSD17B8 | - Closed in the default model.
MAR07941 | NADPH + 2 O2 + testosterone -> estradiol-17beta + formate + 2 H2O + NADP+ | endoplasmic reticulum | - | CYP3A43 or CYP2D6 or CYP3A5 or CYP2C18 or CYP2E1 or CYP2J2 or CYP19A1 or CYP1B1 or CYP2C9 or CYP2C8 or CYP1A1 or CYP1A2 or CYP4B1 or CYP2U1 or CYP3A4 or CYP3A7 or CYP2S1 or CYP4F11 or CYP4Z1 or CYP4F12 or CYP4X1 or CYP4F8 or CYP2B6 or CYP2F1 or CYP2A13 or CYP2A7 or CYP2A6 or CYP3A7-CYP3A51P | - Closed in the default model.
MAR07957 | H+ + NADPH + O2 + testosterone -> 19-hydroxytestosterone + H2O + NADP+ | endoplasmic reticulum | 1.14.14.1 | CYP3A43 or CYP2D6 or CYP3A5 or CYP2C18 or CYP2E1 or CYP2J2 or CYP19A1 or CYP1B1 or CYP2C9 or CYP2C8 or CYP1A1 or CYP1A2 or CYP4B1 or CYP2U1 or CYP3A4 or CYP3A7 or CYP2C19 or CYP2S1 or CYP4F11 or CYP4Z1 or CYP4F12 or CYP4X1 or CYP4F8 or CYP2B6 or CYP2F1 or CYP2A13 or CYP2A7 or CYP2A6 or CYP3A7-CYP3A51P | - Closed in the default model.
MAR07958 | H+ + NADPH + O2 + testosterone -> 6beta-hydroxytestosterone + H2O + NADP+ | endoplasmic reticulum | 1.14.14.1 | CYP3A7 or CYP3A7-CYP3A51P | - Closed in the default model.
MAR07959 | testosterone + UDP-glucuronate -> testosterone glucuronide + UDP | endoplasmic reticulum | 2.4.1.17 | UGT2B28 or UGT2B7 or UGT2B17 or UGT1A1 or UGT1A8 or UGT1A10 | - Closed in the default model.
MAR07939 | 17alpha-hydroxypregnenolone + NAD+ -> 17alpha-hydroxyprogesterone + H+ + NADH | endoplasmic reticulum | 5.3.3.1 | HSD3B1 or HSD3B2 | - Closed in the default model.
MAR07928 | 17alpha-hydroxyprogesterone + H+ + NADPH + O2 -> 11-deoxycortisol + H2O + NADP+ | endoplasmic reticulum | 1.14.99.10 | CYP21A2 | - Closed in the default model.
MAR07938 | 17alpha-hydroxyprogesterone + H+ + NADPH + 0.5 O2 -> 4-androstene-3,17-dione + acetaldehyde + H2O + NADP+ | endoplasmic reticulum | 1.14.99.9 | CYP17A1 | - Closed in the default model.
MAR07942 | cortisone + H+ + NADPH -> cortisol + NADP+ | endoplasmic reticulum | 1.1.1.146 | HSD11B1 | - Closed in the default model.
RE2768R | cortisol + H+ + NADPH -> 11beta-hydroxyandrost-4-ene-3,17-dione + acetaldehyde + H2O + NADP+ | endoplasmic reticulum | 2.3.1.65 | CYP17A1 | 10049998
MAR07943 | cortisone + H+ + NADH -> cortisol + NAD+ | endoplasmic reticulum | 1.1.1.- | HSD11B2 | - Closed in the default model.
MAR07945 | estrone 3-sulfate + H2O -> estrone + H+ + sulfate | endoplasmic reticulum | 3.1.6.2 | STS | - Closed in the default model.
MAR07948 | H2O + pregnenolone sulfate -> H+ + pregnenolone + sulfate | endoplasmic reticulum | 3.1.6.2 | STS | - Closed in the default model.
MAR07931 | NAD+ + pregnenolone -> H+ + NADH + progesterone | endoplasmic reticulum | 5.3.3.1 | HSD3B1 or HSD3B2 | - Closed in the default model.
MAR07932 | H+ + NADPH + O2 + progesterone -> 11-deoxycorticosterone + H2O + NADP+ | endoplasmic reticulum | 1.14.99.10 | CYP21A2 | - Closed in the default model.
MAR07937 | H+ + NADPH + O2 + progesterone -> 17alpha-hydroxyprogesterone + H2O + NADP+ | endoplasmic reticulum | 1.14.99.9 | CYP17A1 | - Closed in the default model.
MAR07950 | cholesterol-sulfate + H2O -> cholesterol + H+ + sulfate | endoplasmic reticulum | 3.1.6.2 | STS | - Closed in the default model.
MAR07952 | dehydroepiandrosterone sulfate + H2O -> dehydroepiandrosterone + H+ + sulfate | endoplasmic reticulum | 3.1.6.2 | STS | - Closed in the default model.
MAR07965 | androsterone + UDP-glucuronate -> androsterone-glucuronide + UDP | endoplasmic reticulum | 2.4.1.17 | UGT2B28 or UGT2B7 or UGT2B17 or UGT1A1 or UGT1A8 or UGT1A10 | -
MAR07970 | androsterone + H+ + NADPH + 1.5 O2 -> 16alpha-hydroxydehydroepiandrosterone + 2 H2O + NADP+ | endoplasmic reticulum | 1.1.1.270 | HSD17B7 | - Closed in the default model.
MAR07971 | 16alpha-hydroxydehydroepiandrosterone + H+ + NADH -> 5alpha-androstane-3,17-dione + H2O + NAD+ | endoplasmic reticulum | 5.3.3.1 | HSD3B1 or HSD3B2 | - Closed in the default model.
MAR07972 | 16alpha-hydroxydehydroepiandrosterone + H+ + NADPH -> 5alpha-androstane-3,17-dione + H2O + NADP+ | endoplasmic reticulum | 5.3.3.1 | HSD3B1 or HSD3B2 | - Closed in the default model.
MAR07973 | 17alpha-hydroxypregnenolone + NAD+ -> 17alpha-hydroxyprogesterone + H+ + NADH | cytosol | 5.3.3.1 | HSD3B1 or HSD3B2 | - Closed in the default model.
MAR01989 | 17alpha-hydroxyprogesterone + H+ + NADPH + O2 -> 21-deoxycortisol + H2O + NADP+ | cytosol | 1.14.15.4 | CYP11B1 or CYP11B2 | - Closed in the default model.
MAR07974 | 5-alpha-dihydrotestosterone + PAPS -> 5alpha-dihydrotestosterone-sulfate + H+ + PAP | cytosol | 2.8.2.14 | SULT2A1 | - Closed in the default model.
MAR07978 | PAPS + testosterone -> H+ + PAP + testosterone sulfate | cytosol | 2.8.2.14 | SULT2A1 | - Closed in the default model.
MAR07980 | etiocholanolone + UDP-glucuronate -> etiocholan-3alpha-ol-17-one 3-glucuronide + UDP | endoplasmic reticulum | 2.4.1.17 | UGT1A1 or UGT1A8 or UGT1A10 | -
MAR07987 | 5-alpha-dihydrotestosterone + UDP-glucuronate -> 5alpha-dihydrotestosterone-glucuronide + UDP | endoplasmic reticulum | 2.4.1.17 | UGT2B28 or UGT2B4 or UGT1A1 or UGT1A8 or UGT1A10 | - Closed in the default model.
UDP-Glucuronosyltransferase 1-10 Precursor, Microsomal | bilirubin + UDP-glucuronate <-> bilirubin-monoglucuronoside + UDP | endoplasmic reticulum | 2.4.1.17 | UGT1A8 | 7945246
Hydroxylation of Androst-4-Ene-3, 17-Dione | 4-androstene-3,17-dione + H+ + NADPH + O2 -> H2O + NADP+ + 19-Hydroxyandrost-4-Ene-3,17-Dione | cytosol | 1.14.14.1 | CYP2D6 | 21962087 Closed in the default model.
ESTR2r | 16alpha-hydroxyestrone + H+ + NADH -> estriol + NAD+ | endoplasmic reticulum | 6.2.1.2 | - | - Closed in the default model.